Phenylobacterium-zucineum (paromita98/RECONSTRUCTION-OF-GENOME-SCALE-METABOLIC-MODEL): plasmalogen biosynthesis I (aerobic)
Organism: Phenylobacterium zucineum
17 reactions.

reaction | equation | compartment | EC | gene rule | PMID
Acyl-CoA:2-acyl-sn-glycerol-3-phosphate O-acyltransferase | Acyl-CoA + 2-Acyl-sn-glycerol 3-phosphate -> H+ + CoA + 1,2-diacyl-sn-glycerol 3-phosphate | cytosol | 2.3.1.51 | - | -
1-tetradecanoyl-sn-glycerol 3-phosphate O-acyltransferase (n-C12:0) | H+ + Dodecanoyl-ACP + 1-dodecanoyl-sn-glycerol 3-phosphate -> ACP + 1,2-didodecanoyl-sn-glycerol 3-phosphate | cytosol | 2.3.1.51 | - | -
1-tetradecanoyl-sn-glycerol 3-phosphate O-acyltransferase (n-C14:0) | H+ + Myristoyl-ACP + 1-tetradecanoyl-sn-glycerol 3-phosphate <-> ACP + 1,2-ditetradecanoyl-sn-glycerol 3-phosphate | cytosol | 2.3.1.51 | - | -
1-tetradec-7-enoyl-sn-glycerol 3-phosphate O-acyltransferase (n-C14:1) | Tetradecenoyl-ACP + 1-tetradec-7-enoyl-sn-glycerol 3-phosphate -> ACP + 1,2-ditetradec-7-enoyl-sn-glycerol 3-phosphate | cytosol | 2.3.1.51 | - | -
1-hexadecanoyl-sn-glycerol 3-phosphate O-acyltransferase (n-C16:0) | Palmitoyl-ACP + 1-hexadecanoyl-sn-glycerol 3-phosphate -> ACP + 1,2-dihexadecanoyl-sn-glycerol 3-phosphate | cytosol | 2.3.1.51 | - | -
1-hexadec-7-enoyl-sn-glycerol 3-phosphate O-acyltransferase (n-C16:1) | Hexadecenoyl-ACP + 1-hexadec-9-enoyl-sn-glycerol 3-phosphate -> ACP + 1,2-dihexadec-9-enoyl-sn-glycerol 3-phosphate | cytosol | 2.3.1.51 | - | -
1-octadecanoyl-sn-glycerol 3-phosphate O-acyltransferase (n-C18:0) | H+ + Octadecanoyl-ACP + 1-octadecanoyl-sn-glycerol 3-phosphate -> ACP + 1,2-dioctadecanoyl-sn-glycerol 3-phosphate | cytosol | 2.3.1.51 | - | -
1-octadec-7-enoyl-sn-glycerol 3-phosphate O-acyltransferase (n-C18:1) | Octadecenoyl-ACP + 1-octadec-11-enoyl-sn-glycerol 3-phosphate -> ACP + 1,2-dioctadec-11-enoyl-sn-glycerol 3-phosphate | cytosol | 2.3.1.51 | - | -
palmitoyl-1-acylglycerol-3-phosphate O-acyltransferase | Palmitoyl-CoA + 1-hexadecanoyl-sn-glycerol 3-phosphate -> CoA + 1,2-dihexadecanoyl-sn-glycerol 3-phosphate | cytosol | 2.3.1.51 | - | -
myristoyl-1-acylglycerol-3-phosphate O-acyltransferase | H+ + Myristoyl-CoA + 1-tetradecanoyl-sn-glycerol 3-phosphate -> CoA + 1,2-ditetradecanoyl-sn-glycerol 3-phosphate | cytosol | 2.3.1.51 | - | -
stearoyl-1-acylglycerol-3-phosphate O-acyltransferase | H+ + strcoa + 1-octadecanoyl-sn-glycerol 3-phosphate -> CoA + 1,2-dioctadecanoyl-sn-glycerol 3-phosphate | cytosol | 2.3.1.51 | - | -
isoheptadecanoyl-1-acylglycerol-3-phosphate O-acyltransferase | fa11coa + 1-isoheptadecanoyl-sn-glycerol 3-phosphate -> H+ + CoA + 1,2-diisoheptadecanoyl-sn-glycerol 3-phosphate | cytosol | 2.3.1.51 | - | -
anteisoheptadecanoyl-1-acylglycerol-3-phosphate O-acyltransferase | fa12coa + 1-anteisoheptadecanoyl-sn-glycerol 3-phosphate -> H+ + CoA + 1,2-dianteisoheptadecanoyl-sn-glycerol 3-phosphate | cytosol | 2.3.1.51 | - | -
isotetradecanoyl-1-acylglycerol-3-phosphate O-acyltransferase | fa1coa + 1-isotetradecanoyl-sn-glycerol 3-phosphate -> H+ + CoA + 1,2-diisotetradecanoyl-sn-glycerol 3-phosphate | cytosol | 2.3.1.51 | - | -
isopentadecanoyl-1-acylglycerol-3-phosphate O-acyltransferase | fa3coa + 1-isopentadecanoyl-sn-glycerol 3-phosphate -> H+ + CoA + 1,2-diisopentadecanoyl-sn-glycerol 3-phosphate | cytosol | 2.3.1.51 | - | -
anteisopentadecanoyl-1-acylglycerol-3-phosphate O-acyltransferase | fa4coa + 1-anteisopentadecanoyl-sn-glycerol 3-phosphate -> H+ + CoA + 1,2-dianteisopentadecanoyl-sn-glycerol 3-phosphate | cytosol | 2.3.1.51 | - | -
isohexadecanoyl-1-acylglycerol-3-phosphate O-acyltransferase | fa6coa + 1-isohexadecanoyl-sn-glycerol 3-phosphate -> H+ + CoA + 1,2-diisohexadecanoyl-sn-glycerol 3-phosphate | cytosol | 2.3.1.51 | - | -